TCA cycle III (animals) in an organism or community that the file does not name
Subsystem of filtered-Reactions.tbl (DriesClose/Validation-PaRMMoSaHN), a genome-scale metabolic model of an organism or community that the file does not name. It holds 8 reactions and 2 genes.

1. acetyl-CoA:oxaloacetate C-acetyltransferase (thioester-hydrolysing), EC 2.3.3.3, 2.3.3.16, 2.3.3.1, 4.1.3.7
   H2O + Acetyl-CoA + Oxaloacetate -> H+ + CoA + Citrate  (cytosol)
   Genes: BPNJPA_09110

2. citrate hydroxymutase, EC 4.2.1.3, 4.2.1.4
   Citrate <-> Isocitrate  (cytosol)
   Genes: BPNJPA_03405

3. isocitrate hydro-lyase (cis-aconitate-forming), EC 4.2.1.3, 4.2.1.4
   Isocitrate <-> H2O + cis-Aconitate  (cytosol)
   Genes: BPNJPA_03405

4. citrate hydro-lyase (cis-aconitate-forming), EC 4.2.1.3, 4.2.1.4
   Citrate <-> H2O + cis-Aconitate  (cytosol)
   Genes: BPNJPA_03405

5. isocitrate hydro-lyase (cis-aconitate-forming), EC 4.2.1.3, 4.2.1.4
   D-threo-Isocitric acid <-> H2O + cis-Aconitate  (cytosol)
   Genes: BPNJPA_03405

6. isocitrate hydro-lyase (cis-aconitate-forming), EC 4.2.1.3, 4.2.1.4
   D-erythro-Isocitric acid <-> H2O + cis-Aconitate  (cytosol)
   Genes: BPNJPA_03405

7. citrate hydroxymutase, EC 4.2.1.3, 4.2.1.4
   Citrate <-> D-threo-Isocitric acid  (cytosol)
   Genes: BPNJPA_03405

8. citrate hydroxymutase, EC 4.2.1.3, 4.2.1.4
   Citrate <-> D-erythro-Isocitric acid  (cytosol)
   Genes: BPNJPA_03405

Genes: BPNJPA_09110, BPNJPA_03405